Thiamine metabolism in Bacteroides uniformis ATCC 8492
Subsystem of AGORA2 Bacteroides uniformis ATCC 8492, a genome-scale metabolic model of Bacteroides uniformis ATCC 8492, version 2.01. It holds 11 reactions and 19 genes.

reaction | equation | compartment | EC | gene rule | PMID
4-amino-5-hydroxymethyl-2-methylpyrimidine synthetase | 5-amino-1-(5-phospho-D-ribosyl)imidazole + H2O => 4-Amino-5-hydroxymethyl-2-methylpyrimidine + glycolaldehyde + 0.5 O2 + phosphate | cytosol | - | 411479.1.peg.957 | -
hydroxymethylpyrimidine kinase (ATP) | 4-Amino-5-hydroxymethyl-2-methylpyrimidine + ATP => 4-Amino-2-methyl-5-phosphomethylpyrimidine + ADP + H+ | cytosol | 2.7.1.49 | 411479.1.peg.961 | -
phosphomethylpyrimidine kinase | 4-Amino-2-methyl-5-phosphomethylpyrimidine + ATP => 2-Methyl-4-amino-5-hydroxymethylpyrimidine diphosphate + ADP | cytosol | 2.7.4.7 | 411479.1.961_18.peg | -
thiamine-phosphate diphosphorylase | 2-Methyl-4-amino-5-hydroxymethylpyrimidine diphosphate + 4-Methyl-5-(2-phosphoethyl)-thiazole + H+ => Diphosphate + Thiamin monophosphate | cytosol | 2.5.1.3 | 411479.1.peg.2399 or 411479.1.peg.954 or 411479.1.peg.960 | -
thiamine-phosphate kinase | ATP + Thiamin monophosphate => ADP + Thiamine diphosphate | cytosol | 2.7.4.16 | 411479.1.peg.2517 | -
Thiamine-phosphate diphosphorylase | 2-Methyl-4-amino-5-hydroxymethylpyrimidine diphosphate + 4-Methyl-5-[2-(phosphonooxy)ethyl]-1,3-thiazole-2-carboxylate + 2 H+ <=> CO2 + Diphosphate + Thiamin monophosphate | cytosol | - | 411479.1.2399_5.peg or 411479.1.954_5.peg or 411479.1.960_5.peg | -
4-amino-2-methyl-5-phosphomethylpyrimidine synthetase | 5-amino-1-(5-phospho-D-ribosyl)imidazole + H2O + NAD+ => 4-Amino-2-methyl-5-phosphomethylpyrimidine + 2 Formate + 3 H+ + NADH | cytosol | - | 411479.10.peg.957 | -
4-amino-2-methyl-5-phosphomethylpyrimidine synthetase | 5-amino-1-(5-phospho-D-ribosyl)imidazole + S-Adenosyl-L-methionine => 4-Amino-2-methyl-5-phosphomethylpyrimidine + carbon monoxide + 5-Deoxyadenosine + Formate + 2 H+ + L-methionine | cytosol | - | 411479.1.957_16.peg | -
Thiazole synthase | 1-deoxy-D-xylulose 5-phosphate + Iminoglycine + Thiocarboxy-[ThiS protein] <=> 2-[(2R,5Z)-2-Carboxy-4-methylthiazol-5(2H)-ylidene]ethyl phosphate + 2 H2O + H+ + [ThiS protein] | cytosol | - | 411479.1.955.peg | -
thiazole phosphate synthesis | ATP + L-cysteine + 1-deoxy-D-xylulose 5-phosphate + L-tyrosine => 4-Hydroxy-benzyl alcohol + 4-Methyl-5-(2-phosphoethyl)-thiazole + L-alanine + AMP + CO2 + H2O + H+ + Diphosphate | cytosol | - | 411479.1.peg.2932 and 411479.1.peg.821 and 411479.1.peg.955 and 411479.1.peg.958 and 411479.1.peg.959 | -
Thiamin Pyrophosphokinase (Ec 2.7.6.2) | ATP + Thiamin => AMP + H+ + Thiamine diphosphate | cytosol | 2.7.6.2 | 411479.1.peg.2435 | -